AGORA2 Streptococcus mutans KK21: Fructose and mannose metabolism
Organism: Streptococcus mutans KK21
14 reactions and 22 genes.

1. Fructose-2, 6-Bisphosphate 2-Phosphatase (FBP26), EC 3.1.3.46
   beta-D-fructofuranose 2,6-bisphosphate(4-) + H2O → D-Fructose 6-phosphate + phosphate  (cytosol)
   Genes: D817_RS04245
   KEGG R02731; MetaNetX MNXR99466

2. mannitol-1-phosphate 5-dehydrogenase (M1PD), EC 1.1.1.17
   D-Mannitol 1-phosphate + NAD+ ⇌ D-Fructose 6-phosphate + H+ + NADH  (cytosol)
   Genes: (D817_RS04390 or WP_002262168.1) or (WP_002262168.1 or D817_RS04390)
   MetaNetX MNXR83262

3. Mannose-6-Phosphate Isomerase (MAN6PI), EC 5.3.1.8
   D-Mannose 6-phosphate ⇌ D-Fructose 6-phosphate  (cytosol)
   Genes: WP_002262655.1 or D817_RS01435
   KEGG R01819; MetaNetX MNXR101382

4. sorbitol-6-phosphate dehydrogenase (SBTPD), EC 1.1.1.140
   NAD+ + D-Sorbitol 6-phosphate ⇌ D-Fructose 6-phosphate + H+ + NADH  (cytosol)
   Genes: (WP_002262910.1 or D817_RS08280) or (D817_RS08280 or WP_002262910.1)
   MetaNetX MNXR84172

5. Fucokinase (FK), EC 2.7.1.52
   ATP + L-fucose → ADP + L-Fucose 1-phosphate + H+  (cytosol)
   Genes: D817_RS05780 or pfkB [WP_002263695.1] or D817_RS09185 or pfkB [WP_002262019.1]
   MetaNetX MNXR99595

6. Hexokinase (D-Mannose:ATP) (HEX4), EC 2.7.1.1, 2.7.1.7
   ATP + D-Mannose → ADP + H+ + D-Mannose 6-phosphate  (cytosol)
   Rhea 11031; KEGG R01326; MetaNetX MNXR95795

7. Alpha-galactosidase (EC 3.2.1.22) (MANA4)
   H2O + mannotriose (beta-1,4) ⇌ D-Galactose + Melibiose  (cytosol)
   Genes: WP_002262871.1 or D817_RS05745
   MetaNetX MNXR79744

8. D-Sorbitol Dehydrogenase (D-Fructose Producing) (SBTD_D2), EC 1.1.1.14, 1.1.1.15
   NAD+ + D-glucitol → D-Fructose + H+ + NADH  (cytosol)
   KEGG R00875; MetaNetX MNXR104283

9. Hexokinase (D-Fructose:ATP) (HEX7), EC 2.7.1.1, 2.7.1.4
   ATP + D-Fructose → ADP + D-Fructose 6-phosphate + H+  (cytosol)
   Genes: WP_002262656.1 or D817_RS01430
   KEGG R00867; MetaNetX MNXR100614

10. Ketohexokinase (KHK), EC 2.7.1.3
   ATP + D-Fructose → ADP + D-Fructose 1-phosphate + H+  (cytosol)
   Genes: D817_RS04640
   Rhea 18148; KEGG R00866; MetaNetX MNXR100936

11. D-Fructose 1-Phosphate D-Glyceraldehyde-3-Phosphate-Lyase (FBA2), EC 4.1.2.13
   D-Fructose 1-phosphate ⇌ Dihydroxyacetone phosphate + D-Glyceraldehyde  (cytosol)
   Genes: D817_RS09240
   Rhea 30854; KEGG R02568; MetaNetX MNXR99460

12. Triokinase (TRIOK), EC 2.7.1.28
   ATP + D-Glyceraldehyde → ADP + Glyceraldehyde 3-phosphate + H+  (cytosol)
   Genes: WP_002263192.1 or D817_RS04065
   KEGG R01059; MetaNetX MNXR104940

13. xylose isomerase (XYLI2), EC 5.3.1.5
   D-glucose ⇌ D-Fructose  (cytosol)
   Genes: D817_RS08285 or WP_002262911.1
   MetaNetX MNXR93649

14. salicylaldehyde:NAD+ oxidoreductase (SCALDOR)
   H2O + NAD+ + Salicylaldehyde ⇌ 2 H+ + NADH + Salicylic acid, o-Hydroxybenzoic acid  (cytosol)
   Genes: I6L88_RS04405 [WP_002263802.1] or D817_RS05270

Genes: D817_RS09240, D817_RS04245, D817_RS05780, pfkB, D817_RS09185, WP_002262656.1, D817_RS01430, D817_RS04640, D817_RS04390, WP_002262168.1, WP_002262655.1, D817_RS01435, WP_002262871.1, D817_RS05745, WP_002262910.1, D817_RS08280, I6L88_RS04405, D817_RS05270, WP_002263192.1, D817_RS04065, D817_RS08285, WP_002262911.1